# Metabolic pathways - Terriglobus roseus (part 3 of 7)
KEGG pathway trs01100
Organism: Terriglobus roseus (Prokaryotes > Bacteria > Acidobacteriota > Terriglobus)
Projected from a reference pathway through KEGG orthologs, so not all of it need apply to this organism.

KDO2-lipid A biosynthesis, Raetz pathway, LpxL-LpxM type (module M00060, partly present):
Step 6: Lipid A disaccharide <=> 2,3,2'3'-Tetrakis(3-hydroxytetradecanoyl)-D-glucosaminyl-1,6-beta-D-glucosamine 1,4'-bisphosphate. ATP + Lipid A disaccharide <=> ADP + 2,3,2'3'-Tetrakis(3-hydroxytetradecanoyl)-D-glucosaminyl-1,6-beta-D-glucosamine 1,4'-bisphosphate (R04657, EC 2.7.1.130). Catalysed by tetraacyldisaccharide 4'-kinase: Terro_3992.
Step 7: 2,3,2'3'-Tetrakis(3-hydroxytetradecanoyl)-D-glucosaminyl-1,6-beta-D-glucosamine 1,4'-bisphosphate <=> 3-Deoxy-D-manno-octulosonyl-lipid IV(A). 2,3,2'3'-Tetrakis(3-hydroxytetradecanoyl)-D-glucosaminyl-1,6-beta-D-glucosamine 1,4'-bisphosphate + CMP-3-deoxy-D-manno-octulosonate <=> 3-Deoxy-D-manno-octulosonyl-lipid IV(A) + CMP (R04658, EC 2.4.99.12). Catalysed by 3-deoxy-D-manno-octulosonic-acid transferase: Terro_3993.
Step 8: 3-Deoxy-D-manno-octulosonyl-lipid IV(A) <=> KDO2-lipid IVA. 3-Deoxy-D-manno-octulosonyl-lipid IV(A) + CMP-3-deoxy-D-manno-octulosonate <=> KDO2-lipid IVA + CMP (R05074, EC 2.4.99.13). Catalysed by 3-deoxy-D-manno-octulosonic-acid transferase: Terro_3993.
Step 9: KDO2-lipid IVA <=> Lauroyl-KDO2-lipid IV(A). Dodecanoyl-[acyl-carrier protein] + KDO2-lipid IVA <=> Lauroyl-KDO2-lipid IV(A) + Acyl-carrier protein (R05146, EC 2.3.1.241). Catalysed by Kdo2-lipid IVA lauroyltransferase/acyltransferase: Terro_2744.
Step 10: Lauroyl-KDO2-lipid IV(A) <=> KDO2-lipid A. Reaction R05075. No gene is listed for this step.

Lysine biosynthesis, succinyl-DAP pathway, aspartate => lysine (module M00016, partly present):
Step 1: L-Aspartate <=> 4-Phospho-L-aspartate. Reaction R00480 (Terro_2252, Terro_2616, Terro_3286), as in step 1 of module M00018.
Step 2: 4-Phospho-L-aspartate <=> L-Aspartate 4-semialdehyde. Reaction R02291 (Terro_3285), as in step 2 of module M00018.
Step 3: L-Aspartate 4-semialdehyde <=> (2S,4S)-4-Hydroxy-2,3,4,5-tetrahydrodipicolinate. L-Aspartate 4-semialdehyde + Pyruvate <=> (2S,4S)-4-Hydroxy-2,3,4,5-tetrahydrodipicolinate + H2O (R10147, EC 4.3.3.7). Catalysed by 4-hydroxy-tetrahydrodipicolinate synthase: Terro_0381, Terro_1151, Terro_3290.
Step 4: (2S,4S)-4-Hydroxy-2,3,4,5-tetrahydrodipicolinate <=> 2,3,4,5-Tetrahydrodipicolinate. 2,3,4,5-Tetrahydrodipicolinate + NAD+ + H2O <=> (2S,4S)-4-Hydroxy-2,3,4,5-tetrahydrodipicolinate + NADH + H+ (R04198, EC 1.17.1.8). Catalysed by 4-hydroxy-tetrahydrodipicolinate reductase: Terro_3287. Alternatively: 2,3,4,5-Tetrahydrodipicolinate + NADP+ + H2O <=> (2S,4S)-4-Hydroxy-2,3,4,5-tetrahydrodipicolinate + NADPH + H+ (R04199, EC 1.17.1.8). Catalysed by 4-hydroxy-tetrahydrodipicolinate reductase: Terro_3287.
Step 5: 2,3,4,5-Tetrahydrodipicolinate <=> N-Succinyl-2-L-amino-6-oxoheptanedioate. Succinyl-CoA + 2,3,4,5-Tetrahydrodipicolinate + H2O <=> CoA + N-Succinyl-2-L-amino-6-oxoheptanedioate (R04365, EC 2.3.1.117). Catalysed by 2,3,4,5-tetrahydropyridine-2,6-dicarboxylate N-succinyltransferase: Terro_3292.
Step 6: N-Succinyl-2-L-amino-6-oxoheptanedioate <=> N-Succinyl-LL-2,6-diaminoheptanedioate. N-Succinyl-LL-2,6-diaminoheptanedioate + 2-Oxoglutarate <=> N-Succinyl-2-L-amino-6-oxoheptanedioate + L-Glutamate (R04475, EC 2.6.1.17). Catalysed by acetylornithine/N-succinyldiaminopimelate aminotransferase: Terro_1710.
Step 7: N-Succinyl-LL-2,6-diaminoheptanedioate <=> LL-2,6-Diaminoheptanedioate. Reaction R02734. No gene is listed for this step.
Step 8: LL-2,6-Diaminoheptanedioate <=> meso-2,6-Diaminoheptanedioate (R02735, EC 5.1.1.7). Catalysed by diaminopimelate epimerase: Terro_3774.
Step 9: meso-2,6-Diaminoheptanedioate <=> L-Lysine. meso-2,6-Diaminoheptanedioate <=> L-Lysine + CO2 (R00451, EC 4.1.1.20). Catalysed by diaminopimelate decarboxylase: Terro_2112, Terro_2476.

Methionine biosynthesis, aspartate => homoserine => methionine (module M00017, partly present):
Step 1: L-Aspartate <=> 4-Phospho-L-aspartate. Reaction R00480 (Terro_2252, Terro_2616, Terro_3286), as in step 1 of module M00018.
Step 2: 4-Phospho-L-aspartate <=> L-Aspartate 4-semialdehyde. Reaction R02291 (Terro_3285), as in step 2 of module M00018.
Step 3: L-Aspartate 4-semialdehyde <=> L-Homoserine. Reaction R01773 (Terro_0869), as in step 3 of module M00018. Alternatively: Reaction R01775 (Terro_0869), as in step 3 of module M00018.
Step 4: L-Homoserine <=> O-Succinyl-L-homoserine. Succinyl-CoA + L-Homoserine <=> CoA + O-Succinyl-L-homoserine (R01777, EC 2.3.1.46). Catalysed by homoserine O-acetyltransferase/O-succinyltransferase: Terro_2239, Terro_3810.
Step 5: O-Succinyl-L-homoserine <=> L-Cystathionine. Reaction R03260. No gene is listed for this step.
Step 6: From the product of step 3: L-Homoserine <=> O-Phospho-L-homoserine. Reaction R01771 (Terro_3211), as in step 4 of module M00018.
Step 7: O-Phospho-L-homoserine <=> L-Cystathionine. Reaction R13363. No gene is listed for this step.
Step 8: L-Cystathionine <=> L-Homocysteine. L-Cystathionine + H2O <=> L-Homocysteine + Ammonia + Pyruvate (R01286, EC 4.4.1.13). Catalysed by cysteine-S-conjugate beta-lyase: Terro_1486.
Step 9: L-Homocysteine <=> L-Methionine. 5-Methyltetrahydrofolate + L-Homocysteine <=> Tetrahydrofolate + L-Methionine (R00946, EC 2.1.1.13). Catalysed by 5-methyltetrahydrofolate--homocysteine methyltransferase: Terro_1334, Terro_1335; methionine synthase / methylenetetrahydrofolate reductase (NADH): Terro_2740. Alternatively: 5-Methyltetrahydropteroyltri-L-glutamate + L-Homocysteine <=> Tetrahydropteroyltri-L-glutamate + L-Methionine (R04405, EC 2.1.1.14). Catalysed by 5-methyltetrahydropteroyltriglutamate--homocysteine methyltransferase: Terro_3866.

Heme biosynthesis, plants and bacteria, glutamate => heme (module M00121, partly present):
Step 1: L-Glutamate <=> L-Glutamyl-tRNA(Glu). tRNA(Glu) + L-Glutamate + ATP <=> L-Glutamyl-tRNA(Glu) + Diphosphate + AMP (R05578, EC 6.1.1.17). Catalysed by glutamyl-tRNA synthetase: Terro_0460, Terro_0728.
Step 2: L-Glutamyl-tRNA(Glu) <=> (S)-4-Amino-5-oxopentanoate. L-Glutamyl-tRNA(Glu) + NADPH + H+ <=> (S)-4-Amino-5-oxopentanoate + tRNA(Glu) + NADP+ (R04109, EC 1.2.1.70). Catalysed by glutamyl-tRNA reductase: Terro_2218, Terro_2582.
Step 3: (S)-4-Amino-5-oxopentanoate <=> 5-Aminolevulinate. 5-Aminolevulinate <=> (S)-4-Amino-5-oxopentanoate (R02272, EC 5.4.3.8). Catalysed by glutamate-1-semialdehyde 2,1-aminomutase: Terro_0991.
Step 4: 5-Aminolevulinate <=> Porphobilinogen. 2 5-Aminolevulinate <=> Porphobilinogen + 2 H2O (R00036, EC 4.2.1.24). Catalysed by porphobilinogen synthase: Terro_0157.
Step 5: Porphobilinogen <=> Hydroxymethylbilane. 4 Porphobilinogen + H2O <=> Hydroxymethylbilane + 4 Ammonia (R00084, EC 2.5.1.61). Catalysed by hydroxymethylbilane synthase: Terro_2214, Terro_2578.
Step 6: Hydroxymethylbilane <=> Uroporphyrinogen III. Hydroxymethylbilane <=> Uroporphyrinogen III + H2O (R03165, EC 4.2.1.75). Catalysed by uroporphyrinogen-III synthase: Terro_1215, Terro_2213, Terro_2577.
Step 7: Uroporphyrinogen III <=> Coproporphyrinogen III. Uroporphyrinogen III <=> Coproporphyrinogen III + 4 CO2 (R03197, EC 4.1.1.37). Catalysed by uroporphyrinogen decarboxylase: Terro_0366.
Step 8: Coproporphyrinogen III <=> Protoporphyrinogen IX. Reaction R03220 or R06895. No gene is listed for this step.
Step 9: Protoporphyrinogen IX <=> Protoporphyrin. Protoporphyrinogen IX + 3 Oxygen <=> Protoporphyrin + 3 Hydrogen peroxide (R03222, EC 1.3.3.4). Catalysed by protoporphyrinogen/coproporphyrinogen III oxidase: Terro_0364.
Step 10: Protoporphyrin <=> Heme. Protoporphyrin + Fe2+ <=> Heme + 2 H+ (R00310, EC 4.98.1.1). Catalysed by protoporphyrin/coproporphyrin ferrochelatase: Terro_0365.

Riboflavin biosynthesis, plants and bacteria, GTP => riboflavin/FMN/FAD (module M00125, partly present):
Step 1: GTP <=> 2,5-Diamino-6-(5-phospho-D-ribosylamino)pyrimidin-4(3H)-one. GTP + 4 H2O <=> Formate + 2,5-Diamino-6-(5-phospho-D-ribosylamino)pyrimidin-4(3H)-one + 2 Orthophosphate (R00425, EC 3.5.4.25). Catalysed by GTP cyclohydrolase II: Terro_1511; 3,4-dihydroxy 2-butanone 4-phosphate synthase / GTP cyclohydrolase II: Terro_1955, Terro_2321.
Step 2: 2,5-Diamino-6-(5-phospho-D-ribosylamino)pyrimidin-4(3H)-one <=> 5-Amino-6-(5'-phosphoribosylamino)uracil. 2,5-Diamino-6-(5-phospho-D-ribosylamino)pyrimidin-4(3H)-one + H2O <=> 5-Amino-6-(5'-phosphoribosylamino)uracil + Ammonia (R03459, EC 3.5.4.26). Catalysed by diaminohydroxyphosphoribosylaminopyrimidine deaminase / 5-amino-6-(5-phosphoribosylamino)uracil reductase: Terro_3325.
Step 3: 5-Amino-6-(5'-phosphoribosylamino)uracil <=> 5-Amino-6-(5'-phospho-D-ribitylamino)uracil. 5-Amino-6-(5'-phospho-D-ribitylamino)uracil + NADP+ <=> 5-Amino-6-(5'-phosphoribosylamino)uracil + NADPH + H+ (R03458, EC 1.1.1.193). Catalysed by diaminohydroxyphosphoribosylaminopyrimidine deaminase / 5-amino-6-(5-phosphoribosylamino)uracil reductase: Terro_3325.
Step 4: 5-Amino-6-(5'-phospho-D-ribitylamino)uracil <=> 5-Amino-6-(1-D-ribitylamino)uracil. Reaction R07280. No gene is listed for this step.
Step 5: New starting compound: D-Ribulose 5-phosphate <=> L-3,4-Dihydroxybutan-2-one 4-phosphate. D-Ribulose 5-phosphate <=> L-3,4-Dihydroxybutan-2-one 4-phosphate + Formate (R07281, EC 4.1.99.12). Catalysed by 3,4-dihydroxy 2-butanone 4-phosphate synthase / GTP cyclohydrolase II: Terro_1955, Terro_2321.
Step 6: 5-Amino-6-(1-D-ribitylamino)uracil + L-3,4-Dihydroxybutan-2-one 4-phosphate <=> 6,7-Dimethyl-8-(D-ribityl)lumazine. 5-Amino-6-(1-D-ribitylamino)uracil + L-3,4-Dihydroxybutan-2-one 4-phosphate <=> 6,7-Dimethyl-8-(D-ribityl)lumazine + 2 H2O + Orthophosphate (R04457, EC 2.5.1.78). Catalysed by 6,7-dimethyl-8-ribityllumazine synthase: Terro_3752.
Step 7: 6,7-Dimethyl-8-(D-ribityl)lumazine <=> Riboflavin. 2 6,7-Dimethyl-8-(D-ribityl)lumazine <=> Riboflavin + 5-Amino-6-(1-D-ribitylamino)uracil (R00066, EC 2.5.1.9). Catalysed by riboflavin synthase: Terro_3326.
Step 8: Riboflavin <=> FMN. ATP + Riboflavin <=> ADP + FMN (R00549, EC 2.7.1.26). Catalysed by riboflavin kinase / FMN adenylyltransferase: Terro_3782.
Step 9: FMN <=> FAD. ATP + FMN <=> Diphosphate + FAD (R00161, EC 2.7.7.2). Catalysed by riboflavin kinase / FMN adenylyltransferase: Terro_3782.

Histidine biosynthesis, PRPP => histidine (module M00026, partly present):
Step 1: 5-Phospho-alpha-D-ribose 1-diphosphate <=> 1-(5-Phospho-D-ribosyl)-ATP. 1-(5-Phospho-D-ribosyl)-ATP + Diphosphate <=> ATP + 5-Phospho-alpha-D-ribose 1-diphosphate (R01071, EC 2.4.2.17). Catalysed by ATP phosphoribosyltransferase: Terro_3620.
Step 2: 1-(5-Phospho-D-ribosyl)-ATP <=> Phosphoribosyl-AMP. Reaction R04035. No gene is listed for this step.
Step 3: Phosphoribosyl-AMP <=> 5-(5-Phospho-D-ribosylaminoformimino)-1-(5-phosphoribosyl)-imidazole-4-carboxamide. Phosphoribosyl-AMP + H2O <=> 5-(5-Phospho-D-ribosylaminoformimino)-1-(5-phosphoribosyl)-imidazole-4-carboxamide (R04037, EC 3.5.4.19). Catalysed by phosphoribosyl-AMP cyclohydrolase: Terro_3619.
Step 4: 5-(5-Phospho-D-ribosylaminoformimino)-1-(5-phosphoribosyl)-imidazole-4-carboxamide <=> N-(5'-Phospho-D-1'-ribulosylformimino)-5-amino-1-(5''-phospho-D-ribosyl)-4-imidazolecarboxamide (R04640, EC 5.3.1.16). Catalysed by phosphoribosylformimino-5-aminoimidazole carboxamide ribotide isomerase: Terro_3633.
Step 5: N-(5'-Phospho-D-1'-ribulosylformimino)-5-amino-1-(5''-phospho-D-ribosyl)-4-imidazolecarboxamide <=> D-erythro-1-(Imidazol-4-yl)glycerol 3-phosphate. N-(5'-Phospho-D-1'-ribulosylformimino)-5-amino-1-(5''-phospho-D-ribosyl)-4-imidazolecarboxamide + L-Glutamine <=> D-erythro-1-(Imidazol-4-yl)glycerol 3-phosphate + 1-(5'-Phosphoribosyl)-5-amino-4-imidazolecarboxamide + L-Glutamate (R04558, EC 4.3.2.10). Catalysed by imidazole glycerol-phosphate synthase subunit HisF: Terro_3630; imidazole glycerol-phosphate synthase subunit HisH: Terro_3628.
Step 6: D-erythro-1-(Imidazol-4-yl)glycerol 3-phosphate <=> 3-(Imidazol-4-yl)-2-oxopropyl phosphate. D-erythro-1-(Imidazol-4-yl)glycerol 3-phosphate <=> 3-(Imidazol-4-yl)-2-oxopropyl phosphate + H2O (R03457, EC 4.2.1.19). Catalysed by imidazoleglycerol-phosphate dehydratase: Terro_3623.
Step 7: 3-(Imidazol-4-yl)-2-oxopropyl phosphate <=> L-Histidinol phosphate. L-Histidinol phosphate + 2-Oxoglutarate <=> 3-(Imidazol-4-yl)-2-oxopropyl phosphate + L-Glutamate (R03243, EC 2.6.1.9). Catalysed by histidinol-phosphate aminotransferase: Terro_2077, Terro_2443, Terro_3622.
Step 8: L-Histidinol phosphate <=> L-Histidinol. Reaction R03013. No gene is listed for this step.
Step 9: L-Histidinol <=> L-Histidinal. L-Histidinol + NAD+ <=> L-Histidinal + NADH + H+ (R03012, EC 1.1.1.23). Catalysed by histidinol dehydrogenase: Terro_3621.
Step 10: L-Histidinal <=> L-Histidine. L-Histidinal + H2O + NAD+ <=> L-Histidine + NADH + H+ (R01163, EC 1.1.1.23). Catalysed by histidinol dehydrogenase: Terro_3621.

Gluconeogenesis, oxaloacetate => fructose-6P (module M00003, partly present):
Step 1: Oxaloacetate <=> Phosphoenolpyruvate. GTP + Oxaloacetate <=> GDP + Phosphoenolpyruvate + CO2 (R00431, EC 4.1.1.32). Catalysed by phosphoenolpyruvate carboxykinase (GTP): Terro_4338. Alternatively: ITP + Oxaloacetate <=> IDP + Phosphoenolpyruvate + CO2 (R00726, EC 4.1.1.32). Catalysed by phosphoenolpyruvate carboxykinase (GTP): Terro_4338.
Step 2: Phosphoenolpyruvate <=> 2-Phospho-D-glycerate. Reaction R00658 (Terro_2124, Terro_2488), as in step 5 of module M00002.
Step 3: 2-Phospho-D-glycerate <=> 3-Phospho-D-glycerate. Reaction R01518 (Terro_2487), as in step 4 of module M00002.
Step 4: 3-Phospho-D-glycerate <=> 3-Phospho-D-glyceroyl phosphate. Reaction R01512 (Terro_1400), as in step 3 of module M00002.
Step 5: 3-Phospho-D-glyceroyl phosphate <=> D-Glyceraldehyde 3-phosphate. Reaction R01061 (Terro_1407), as in step 2 of module M00002.
Step 6: D-Glyceraldehyde 3-phosphate <=> Glycerone phosphate. Reaction R01015 (Terro_1399), as in step 1 of module M00002.
Step 7: Glycerone phosphate + D-Glyceraldehyde 3-phosphate <=> D-Fructose 1,6-bisphosphate. Reaction R01068. No gene is listed for this step.
Step 8: D-Fructose 1,6-bisphosphate <=> D-Fructose 6-phosphate. D-Fructose 1,6-bisphosphate + H2O <=> D-Fructose 6-phosphate + Orthophosphate (R00762, EC 3.1.3.11). Catalysed by fructose-1,6-bisphosphatase I: Terro_0758.

C5 isoprenoid biosynthesis, non-mevalonate pathway (module M00096, partly present):
Step 1: D-Glyceraldehyde 3-phosphate + Pyruvate <=> 1-Deoxy-D-xylulose 5-phosphate. Pyruvate + D-Glyceraldehyde 3-phosphate <=> 1-Deoxy-D-xylulose 5-phosphate + CO2 (R05636, EC 2.2.1.7). Catalysed by 1-deoxy-D-xylulose-5-phosphate synthase: Terro_3461.
Step 2: 1-Deoxy-D-xylulose 5-phosphate <=> 2-C-Methyl-D-erythritol 4-phosphate. 2-C-Methyl-D-erythritol 4-phosphate + NADP+ <=> 1-Deoxy-D-xylulose 5-phosphate + NADPH + H+ (R05688, EC 1.1.1.267). Catalysed by 1-deoxy-D-xylulose-5-phosphate reductoisomerase: Terro_0926.
Step 3: 2-C-Methyl-D-erythritol 4-phosphate <=> 4-(Cytidine 5'-diphospho)-2-C-methyl-D-erythritol. 2-C-Methyl-D-erythritol 4-phosphate + CTP <=> 4-(Cytidine 5'-diphospho)-2-C-methyl-D-erythritol + Diphosphate (R05633, EC 2.7.7.60). Catalysed by 2-C-methyl-D-erythritol 4-phosphate cytidylyltransferase: Terro_0734.
Step 4: 4-(Cytidine 5'-diphospho)-2-C-methyl-D-erythritol <=> 2-Phospho-4-(cytidine 5'-diphospho)-2-C-methyl-D-erythritol. 4-(Cytidine 5'-diphospho)-2-C-methyl-D-erythritol + ATP <=> 2-Phospho-4-(cytidine 5'-diphospho)-2-C-methyl-D-erythritol + ADP (R05634, EC 2.7.1.148). Catalysed by 4-diphosphocytidyl-2-C-methyl-D-erythritol kinase: Terro_0535.
Step 5: 2-Phospho-4-(cytidine 5'-diphospho)-2-C-methyl-D-erythritol <=> 2-C-Methyl-D-erythritol 2,4-cyclodiphosphate. 2-Phospho-4-(cytidine 5'-diphospho)-2-C-methyl-D-erythritol <=> 2-C-Methyl-D-erythritol 2,4-cyclodiphosphate + CMP (R05637, EC 4.6.1.12). Catalysed by 2-C-methyl-D-erythritol 2,4-cyclodiphosphate synthase: Terro_0733.
Step 6: 2-C-Methyl-D-erythritol 2,4-cyclodiphosphate <=> 1-Hydroxy-2-methyl-2-butenyl 4-diphosphate. 2-C-Methyl-D-erythritol 2,4-cyclodiphosphate + 2 Reduced ferredoxin <=> 1-Hydroxy-2-methyl-2-butenyl 4-diphosphate + H2O + 2 Oxidized ferredoxin (R08689, EC 1.17.7.1). Catalysed by (E)-4-hydroxy-3-methylbut-2-enyl-diphosphate synthase: Terro_1092. Alternatively: 1-Hydroxy-2-methyl-2-butenyl 4-diphosphate + H2O + Oxidized flavodoxin <=> 2-C-Methyl-D-erythritol 2,4-cyclodiphosphate + Reduced flavodoxin (R10859, EC 1.17.7.3). Catalysed by (E)-4-hydroxy-3-methylbut-2-enyl-diphosphate synthase: Terro_1092.
Step 7: 1-Hydroxy-2-methyl-2-butenyl 4-diphosphate <=> Isopentenyl diphosphate. 1-Hydroxy-2-methyl-2-butenyl 4-diphosphate + 2 Reduced ferredoxin + 2 H+ <=> Isopentenyl diphosphate + 2 Oxidized ferredoxin + H2O (R05884, EC 1.17.7.4). Catalysed by 4-hydroxy-3-methylbut-2-en-1-yl diphosphate reductase: Terro_1977, Terro_2343.
Step 8: Isopentenyl diphosphate <=> Dimethylallyl diphosphate. Reaction R01123. No gene is listed for this step.

Pimeloyl-ACP biosynthesis, BioC-BioH pathway, malonyl-ACP => pimeloyl-ACP (module M00572, partly present):
Step 1: Malonyl-[acyl-carrier protein] <=> Malonyl-[acp] methyl ester. Reaction R09543. No gene is listed for this step.
Step 2: Malonyl-[acp] methyl ester <=> 3-Ketoglutaryl-[acp] methyl ester. Malonyl-[acp] methyl ester + Malonyl-[acyl-carrier protein] <=> 3-Ketoglutaryl-[acp] methyl ester + CO2 + Acyl-carrier protein (R10115, EC 2.3.1.179). Catalysed by 3-oxoacyl-[acyl-carrier-protein] synthase II: Terro_0561.
Step 3: 3-Ketoglutaryl-[acp] methyl ester <=> 3-Hydroxyglutaryl-[acp] methyl ester. 3-Ketoglutaryl-[acp] methyl ester + NADPH + H+ <=> 3-Hydroxyglutaryl-[acp] methyl ester + NADP+ (R10116, EC 1.1.1.100). Catalysed by 3-oxoacyl-[acyl-carrier protein] reductase: Terro_0040, Terro_0041, Terro_1629, Terro_2702, Terro_3821, Terro_4112.
Step 4: 3-Hydroxyglutaryl-[acp] methyl ester <=> Enoylglutaryl-[acp] methyl ester. 3-Hydroxyglutaryl-[acp] methyl ester <=> Enoylglutaryl-[acp] methyl ester + H2O (R10117, EC 4.2.1.59). Catalysed by 3-hydroxyacyl-[acyl-carrier-protein] dehydratase: Terro_4099.
Step 5: Enoylglutaryl-[acp] methyl ester <=> Glutaryl-[acp] methyl ester. Enoylglutaryl-[acp] methyl ester + NADPH + H+ <=> Glutaryl-[acp] methyl ester + NADP+ (R10118, EC 1.3.1.10). Catalysed by enoyl-[acyl-carrier protein] reductase I: Terro_3394.
Step 6: Glutaryl-[acp] methyl ester <=> 3-Ketopimeloyl-[acp] methyl ester. Glutaryl-[acp] methyl ester + Malonyl-[acyl-carrier protein] <=> 3-Ketopimeloyl-[acp] methyl ester + CO2 + Acyl-carrier protein (R10119, EC 2.3.1.179). Catalysed by 3-oxoacyl-[acyl-carrier-protein] synthase II: Terro_0561.
Step 7: 3-Ketopimeloyl-[acp] methyl ester <=> 3-Hydroxypimeloyl-[acp] methyl ester. 3-Ketopimeloyl-[acp] methyl ester + NADPH + H+ <=> 3-Hydroxypimeloyl-[acp] methyl ester + NADP+ (R10120, EC 1.1.1.100). Catalysed by 3-oxoacyl-[acyl-carrier protein] reductase: Terro_0040, Terro_0041, Terro_1629, Terro_2702, Terro_3821, Terro_4112.
Step 8: 3-Hydroxypimeloyl-[acp] methyl ester <=> Enoylpimeloyl-[acp] methyl ester. 3-Hydroxypimeloyl-[acp] methyl ester <=> Enoylpimeloyl-[acp] methyl ester + H2O (R10121, EC 4.2.1.59). Catalysed by 3-hydroxyacyl-[acyl-carrier-protein] dehydratase: Terro_4099.
Step 9: Enoylpimeloyl-[acp] methyl ester <=> Pimeloyl-[acyl-carrier protein] methyl ester. Enoylpimeloyl-[acp] methyl ester + NADPH + H+ <=> Pimeloyl-[acyl-carrier protein] methyl ester + NADP+ (R10122, EC 1.3.1.10). Catalysed by enoyl-[acyl-carrier protein] reductase I: Terro_3394.
Step 10: Pimeloyl-[acyl-carrier protein] methyl ester <=> Pimeloyl-[acyl-carrier protein]. Reaction R09725. No gene is listed for this step.

Heme biosynthesis, bacteria, glutamyl-tRNA => coproporphyrin III => heme (module M00926, partly present):
Step 1: L-Glutamyl-tRNA(Glu) <=> (S)-4-Amino-5-oxopentanoate. Reaction R04109 (Terro_2218, Terro_2582), as in step 2 of module M00121.
Step 2: (S)-4-Amino-5-oxopentanoate <=> 5-Aminolevulinate. Reaction R02272 (Terro_0991), as in step 3 of module M00121.
Step 3: 5-Aminolevulinate <=> Porphobilinogen. Reaction R00036 (Terro_0157), as in step 4 of module M00121.
Step 4: Porphobilinogen <=> Hydroxymethylbilane. Reaction R00084 (Terro_2214, Terro_2578), as in step 5 of module M00121.
Step 5: Hydroxymethylbilane <=> Uroporphyrinogen III. Reaction R03165 (Terro_1215, Terro_2213, Terro_2577), as in step 6 of module M00121.
Step 6: Uroporphyrinogen III <=> Coproporphyrinogen III. Reaction R03197 (Terro_0366), as in step 7 of module M00121.
Step 7: Coproporphyrinogen III <=> Coproporphyrin III. Coproporphyrinogen III + 3 Oxygen <=> Coproporphyrin III + 3 Hydrogen peroxide (R04178, EC 1.3.3.15). Catalysed by protoporphyrinogen/coproporphyrinogen III oxidase: Terro_0364.
Step 8: Coproporphyrin III <=> Fe-coproporphyrin III. Fe-coproporphyrin III + 2 H+ <=> Coproporphyrin III + Fe2+ (R11329, EC 4.99.1.9). Catalysed by protoporphyrin/coproporphyrin ferrochelatase: Terro_0365.
Step 9: Fe-coproporphyrin III <=> Heme. Reaction R11522. No gene is listed for this step.

Siroheme biosynthesis, glutamyl-tRNA => siroheme (module M00846, partly present):
Step 1: L-Glutamyl-tRNA(Glu) <=> (S)-4-Amino-5-oxopentanoate. Reaction R04109 (Terro_2218, Terro_2582), as in step 2 of module M00121.
Step 2: (S)-4-Amino-5-oxopentanoate <=> 5-Aminolevulinate. Reaction R02272 (Terro_0991), as in step 3 of module M00121.
Step 3: 5-Aminolevulinate <=> Porphobilinogen. Reaction R00036 (Terro_0157), as in step 4 of module M00121.
Step 4: Porphobilinogen <=> Hydroxymethylbilane. Reaction R00084 (Terro_2214, Terro_2578), as in step 5 of module M00121.
Step 5: Hydroxymethylbilane <=> Uroporphyrinogen III. Reaction R03165 (Terro_1215, Terro_2213, Terro_2577), as in step 6 of module M00121.
Step 6: Uroporphyrinogen III <=> Precorrin 2. 2 S-Adenosyl-L-methionine + Uroporphyrinogen III <=> 2 S-Adenosyl-L-homocysteine + Precorrin 2 (R03194, EC 2.1.1.107). Catalysed by uroporphyrin-III C-methyltransferase: Terro_1655.
Step 7: Precorrin 2 <=> Sirohydrochlorin. Precorrin 2 + NAD+ <=> Sirohydrochlorin + NADH + H+ (R03947, EC 1.3.1.76). Catalysed by precorrin-2 dehydrogenase: Terro_1654.
Step 8: Sirohydrochlorin <=> Siroheme. Reaction R02864. No gene is listed for this step.

Tryptophan biosynthesis, chorismate => tryptophan (module M00023, partly present):
Step 1: Chorismate <=> Anthranilate. Chorismate + Ammonia <=> Anthranilate + Pyruvate + H2O (R00985, EC 4.1.3.27). Catalysed by anthranilate synthase component I: Terro_0232. Alternatively: Chorismate + L-Glutamine <=> Anthranilate + Pyruvate + L-Glutamate (R00986, EC 4.1.3.27). Catalysed by anthranilate synthase component I: Terro_0232.
Step 2: Anthranilate <=> N-(5-Phospho-D-ribosyl)anthranilate. N-(5-Phospho-D-ribosyl)anthranilate + Diphosphate <=> Anthranilate + 5-Phospho-alpha-D-ribose 1-diphosphate (R01073, EC 2.4.2.18). Catalysed by anthranilate phosphoribosyltransferase: Terro_0794.
Step 3: N-(5-Phospho-D-ribosyl)anthranilate <=> 1-(2-Carboxyphenylamino)-1-deoxy-D-ribulose 5-phosphate (R03509, EC 5.3.1.24). Catalysed by phosphoribosylanthranilate isomerase: Terro_0639.
Step 4: 1-(2-Carboxyphenylamino)-1-deoxy-D-ribulose 5-phosphate <=> Indoleglycerol phosphate. 1-(2-Carboxyphenylamino)-1-deoxy-D-ribulose 5-phosphate <=> Indoleglycerol phosphate + CO2 + H2O (R03508, EC 4.1.1.48). Catalysed by indole-3-glycerol phosphate synthase: Terro_0638.
Step 5: Indoleglycerol phosphate <=> L-Tryptophan. L-Serine + Indoleglycerol phosphate <=> L-Tryptophan + D-Glyceraldehyde 3-phosphate + H2O (R02722, EC 4.2.1.20). Catalysed by tryptophan synthase alpha chain: Terro_0643; tryptophan synthase beta chain: Terro_0642.

De novo pyrimidine biosynthesis, glutamine (+ PRPP) => UMP (module M00051, partly present):
Step 1: L-Glutamine <=> Carbamoyl phosphate. 2 ATP + L-Glutamine + HCO3- + H2O <=> 2 ADP + Orthophosphate + L-Glutamate + Carbamoyl phosphate (R00575, EC 6.3.5.5). Catalysed by carbamoyl-phosphate synthase large subunit: Terro_1987, Terro_2353; carbamoyl-phosphate synthase small subunit: Terro_1988, Terro_2354.
Step 2: Carbamoyl phosphate <=> N-Carbamoyl-L-aspartate. Carbamoyl phosphate + L-Aspartate <=> Orthophosphate + N-Carbamoyl-L-aspartate (R01397, EC 2.1.3.2). Catalysed by aspartate carbamoyltransferase catalytic subunit: Terro_4118.
Step 3: N-Carbamoyl-L-aspartate <=> (S)-Dihydroorotate. (S)-Dihydroorotate + H2O <=> N-Carbamoyl-L-aspartate (R01993, EC 3.5.2.3). Catalysed by dihydroorotase: Terro_2019, Terro_2385, Terro_4119.
Step 4: (S)-Dihydroorotate <=> Orotate. (S)-Dihydroorotate + NAD+ <=> Orotate + H+ + NADH (R01869, EC 1.3.1.14). Catalysed by dihydroorotate dehydrogenase (NAD+) catalytic subunit: Terro_3419.
Step 5: Orotate + 5-Phospho-alpha-D-ribose 1-diphosphate <=> Orotidine 5'-phosphate. Orotidine 5'-phosphate + Diphosphate <=> Orotate + 5-Phospho-alpha-D-ribose 1-diphosphate (R01870, EC 2.4.2.10). Catalysed by orotate phosphoribosyltransferase: Terro_1548.
Step 6: Orotidine 5'-phosphate <=> UMP. Orotidine 5'-phosphate <=> UMP + CO2 (R00965, EC 4.1.1.23). Catalysed by orotidine-5'-phosphate decarboxylase: Terro_1942.

Thiamine biosynthesis, prokaryotes, AIR (+ DXP/glycine) => TMP/TPP (module M00895, partly present):
Step 1: Sulfur-carrier protein <=> Adenylyl-[sulfur-carrier protein]. Reaction R07459. No gene is listed for this step.
Step 2: Adenylyl-[sulfur-carrier protein] <=> Thiocarboxy-[sulfur-carrier protein]. Reaction R07461. No gene is listed for this step.
Step 3: New starting compound: Glycine <=> Iminoglycine. Glycine + Oxygen <=> Iminoglycine + Hydrogen peroxide (R07463, EC 1.4.3.19). Catalysed by glycine oxidase: Terro_3551.
Step 4: 1-Deoxy-D-xylulose 5-phosphate + Iminoglycine + Thiocarboxy-[sulfur-carrier protein] <=> 2-[(2R,5Z)-2-Carboxy-4-methylthiazol-5(2H)-ylidene]ethyl phosphate. 1-Deoxy-D-xylulose 5-phosphate + Iminoglycine + Thiocarboxy-[sulfur-carrier protein] <=> 2-[(2R,5Z)-2-Carboxy-4-methylthiazol-5(2H)-ylidene]ethyl phosphate + Sulfur-carrier protein + 2 H2O (R10247, EC 2.8.1.10). Catalysed by thiazole synthase: Terro_1588.
Step 5: 2-[(2R,5Z)-2-Carboxy-4-methylthiazol-5(2H)-ylidene]ethyl phosphate <=> 2-(2-Carboxy-4-methylthiazol-5-yl)ethyl phosphate. Reaction R09977. No gene is listed for this step.
Step 6: New starting compound: Aminoimidazole ribotide <=> 4-Amino-2-methyl-5-(phosphooxymethyl)pyrimidine. Aminoimidazole ribotide + S-Adenosyl-L-methionine <=> 4-Amino-2-methyl-5-(phosphooxymethyl)pyrimidine + 5'-Deoxyadenosine + L-Methionine + Formate + CO (R03472, EC 4.1.99.17). Catalysed by phosphomethylpyrimidine synthase: Terro_1542.
Step 7: 4-Amino-2-methyl-5-(phosphooxymethyl)pyrimidine <=> 4-Amino-5-hydroxymethyl-2-methylpyrimidine diphosphate. ATP + 4-Amino-2-methyl-5-(phosphooxymethyl)pyrimidine <=> ADP + 4-Amino-5-hydroxymethyl-2-methylpyrimidine diphosphate (R04509, EC 2.7.4.7). Catalysed by hydroxymethylpyrimidine/phosphomethylpyrimidine kinase: Terro_1941.
Step 8: 4-Amino-5-hydroxymethyl-2-methylpyrimidine diphosphate + 2-(2-Carboxy-4-methylthiazol-5-yl)ethyl phosphate <=> Thiamin monophosphate. 4-Amino-5-hydroxymethyl-2-methylpyrimidine diphosphate + 2-(2-Carboxy-4-methylthiazol-5-yl)ethyl phosphate <=> Thiamin monophosphate + Diphosphate + CO2 (R10712, EC 2.5.1.3). Catalysed by thiamine-phosphate pyrophosphorylase: Terro_1742.
Step 9: Thiamin monophosphate <=> Thiamin diphosphate. ATP + Thiamin monophosphate <=> ADP + Thiamin diphosphate (R00617, EC 2.7.4.16). Catalysed by thiamine-monophosphate kinase: Terro_0882.

Purine degradation, xanthine => urea (module M00546, partly present):
Step 1: Xanthine <=> Urate. Xanthine + NAD+ + H2O <=> Urate + NADH + H+ (R02103, EC 1.17.1.4). Catalysed by xanthine dehydrogenase YagR molybdenum-binding subunit: Terro_0814, Terro_1959, Terro_2176, Terro_2325; xanthine dehydrogenase YagS FAD-binding subunit: Terro_1958, Terro_2175, Terro_2324, Terro_2539; xanthine dehydrogenase YagT iron-sulfur-binding subunit: Terro_1957, Terro_2174, Terro_2323, Terro_2538.
Step 2: Urate <=> 5-Hydroxyisourate. Urate + Oxygen + H2O <=> 5-Hydroxyisourate + Hydrogen peroxide (R02106, EC 1.7.3.3). Catalysed by urate oxidase: Terro_0864.
Step 3: 5-Hydroxyisourate <=> 5-Hydroxy-2-oxo-4-ureido-2,5-dihydro-1H-imidazole-5-carboxylate. 5-Hydroxyisourate + H2O <=> 5-Hydroxy-2-oxo-4-ureido-2,5-dihydro-1H-imidazole-5-carboxylate (R06601, EC 3.5.2.17). Catalysed by 5-hydroxyisourate hydrolase: Terro_0865.
Step 4: 5-Hydroxy-2-oxo-4-ureido-2,5-dihydro-1H-imidazole-5-carboxylate <=> (S)-Allantoin. 5-Hydroxy-2-oxo-4-ureido-2,5-dihydro-1H-imidazole-5-carboxylate <=> (S)-Allantoin + CO2 (R06604, EC 4.1.1.97). Catalysed by 2-oxo-4-hydroxy-4-carboxy-5-ureidoimidazoline decarboxylase: Terro_0866.
Step 5: (S)-Allantoin <=> Allantoate. (S)-Allantoin + H2O <=> Allantoate (R02425, EC 3.5.2.5). Catalysed by allantoinase: Terro_0867.
Step 6: Allantoate <=> Urea. Reaction R02422. No gene is listed for this step.

Pyrimidine deoxyribonucleotide biosynthesis, UDP => dTTP (module M00938, partly present):
Step 1: UDP <=> dUDP. Reaction R02018 (Terro_2067, Terro_2434, Terro_2068, Terro_2435), as in step 7 of module M00053.
Step 2: dUDP <=> dUTP. Reaction R02331 (Terro_0834), as in step 8 of module M00053.
Step 3: dUTP <=> dUMP. dUTP + H2O <=> dUMP + Diphosphate (R02100, EC 3.6.1.23). Catalysed by dUTP diphosphatase: Terro_4064.
Step 4: dUMP <=> dTMP. Reaction R02101 or R06613. No gene is listed for this step.
Step 5: dTMP <=> dTDP. ATP + dTMP <=> ADP + dTDP (R02094, EC 2.7.4.9). Catalysed by dTMP kinase: Terro_1911.
Step 6: dTDP <=> dTTP. ATP + dTDP <=> ADP + dTTP (R02093, EC 2.7.4.6). Catalysed by nucleoside-diphosphate kinase: Terro_0834.
